Entner-Doudoroff pathway III (semi-phosphorylative) in an organism or community that the file does not name
Subsystem of filtered-Reactions.tbl (DriesClose/Validation-PaRMMoSaHN), a genome-scale metabolic model of an organism or community that the file does not name. It holds 12 reactions and 4 genes.

1. 2-phospho-D-glycerate hydro-lyase (phosphoenolpyruvate-forming), EC 4.2.1.11
   2-Phospho-D-glycerate <-> H2O + Phosphoenolpyruvate  (cytosol)
   Genes: EABAIN_01580 or EABAIN_03285

2. ATP:pyruvate 2-O-phosphotransferase, EC 2.7.1.40
   H+ + ADP + Phosphoenolpyruvate -> Pyruvate + ATP  (cytosol)
   Genes: EABAIN_07170

3. GTP:pyruvate 2-O-phosphotransferase, EC 2.7.1.40
   H+ + Phosphoenolpyruvate + GDP -> Pyruvate + GTP  (cytosol)
   Genes: EABAIN_07170

4. CTP:pyruvate 2-O-phosphotransferase, EC 2.7.1.40
   H+ + Phosphoenolpyruvate + CDP -> Pyruvate + CTP  (cytosol)
   Genes: EABAIN_07170

5. UTP:pyruvate 2-O-phosphotransferase, EC 2.7.1.40
   H+ + UDP + Phosphoenolpyruvate -> Pyruvate + UTP  (cytosol)
   Genes: EABAIN_07170

6. ITP:pyruvate 2-O-phosphotransferase, EC 2.7.1.40
   H+ + Phosphoenolpyruvate + IDP -> Pyruvate + ITP  (cytosol)
   Genes: EABAIN_07170

7. dATP:pyruvate 2-O-phosphotransferase, EC 2.7.1.40
   H+ + Phosphoenolpyruvate + dADP -> Pyruvate + dATP  (cytosol)
   Genes: EABAIN_07170

8. dGTP:pyruvate 2-O-phosphotransferase, EC 2.7.1.40
   H+ + Phosphoenolpyruvate + dGDP -> Pyruvate + dGTP  (cytosol)
   Genes: EABAIN_07170

9. NTP:pyruvate O2-phosphotransferase, EC 2.7.1.40
   H+ + Phosphoenolpyruvate + NDP -> Pyruvate + NTP  (cytosol)
   Genes: EABAIN_07170

10. ATP:2-dehydro-3-deoxy-D-gluconate 6-phosphotransferase, EC 2.7.1.178, 2.7.1.45
   ATP + 2-keto-3-deoxygluconate -> H+ + ADP + 2-Keto-3-deoxy-6-phosphogluconate  (cytosol)
   Genes: EABAIN_08785

11. 3-Phospho-D-erythronate hydro-lyase, EC 4.2.1.11
   3-Phospho-D-erythronate <-> H2O + Phosphoenol-4-deoxy-3-tetrulosonate  (cytosol)
   Genes: EABAIN_01580 or EABAIN_03285

12. ATP:2-dehydro-3-deoxy-D-gluconate 6-phosphotransferase, EC 2.7.1.178, 2.7.1.45
   ATP + 2-keto-3-deoxygluconate -> H+ + ADP + 2-Dehydro-3-deoxy-D-galactonate 6-phosphate  (cytosol)
   Genes: EABAIN_08785